iPfu, Genome-scale metabolic model of Pyrococcus furiosus Strain DSM 3638 (zhanglab/GEM-iPfu): Reactions with no subsystem
Organism: an organism or community that the file does not name
113 reactions and 87 genes.

reaction | equation | compartment | EC | gene rule | PMID
GAM_biomass | 0.01338 Biomass + H2O + ATP → ADP + Phosphate | cytosol | - | - | -
NGAM: nongrowth associated ATP maintenance | H2O + ATP → ADP + Phosphate | cytosol | - | - | 28133437
POR_acetaldehyde: Pyruvate ferredoxin oxidoreductase (POR) | Pyruvate (Pyr) → CO2 + Acetaldehyde | cytosol | 1.2.7.1, 1.2.7.11 | PF0971 and PF0967 and PF0966 and PF0965 | 9275170
R00126: ADP:ATP adenylyltransferase | ATP + ADP → Phosphate + P1,P4-Bis(5'-adenosyl)tetraphosphate | cytosol | 2.7.7.53 | PF0008 | -
R00292_zws: UDP-glucose:glycogen 4-alpha-D-glucosyltransferase | H2O + 4 UDPglucose → 4 UDP + Amylose(n=4) | cytosol | 2.4.1.11, 2.4.1.242 | PF2044 | -
R02110_zws: 1,4-alpha-D-Glucan:1,4-alpha-D-glucan 6-alpha-D-(1,4-alpha-D-glucano)-transferase | 2 Amylose(n=4) → H2O + Starch (n=4) | cytosol | 2.4.1.18 | PF1393 | -
R02112_zws: Alpha-amylase | 3 H2O + Starch (n=4) → 4 Maltose | cytosol | 3.2.1.1 | PF0477 | 9195939
R00420: UDP-N-acetyl-D-glucosamine 2-epimerase | UDP-N-acetyl-D-glucosamine ⇌ UDP-N-acetyl-D-mannosamine | cytosol | 5.1.3.14 | PF1630 | -
R03317: UDP-N-acetyl-alpha-D-mannosamine:NAD+ 6-oxidoreductase | H2O + 2 NAD + UDP-N-acetyl-D-mannosamine ⇌ 2 NADH + 2 Proton (H+) + UDP-N-acetyl-D-mannosaminouronate (UDP_ManNAcA) | cytosol | 1.1.1.336 | PF1631 | -
R01221: glycine synthase | NAD + L-Glycine (Gly-L) + 5,6,7,8-Tetrahydrofolate (THF) ⇌ NADH + CO2 + Ammonia + Proton (H+) + 5,10-Methylenetetrahydrofolate (MLTHF) | cytosol | 1.4.4.2, 1.8.1.4, 2.1.2.10 | PF1492 or (PF1999 and PF2000) | 18941301
R02300_H: S-Aminomethyldihydrolipoylprotein:(6S)-tetrahydrofolate aminomethyltransferase (ammonia-forming) | Proton (H+) + Folinic acid ⇌ H2O + 5,10-Methenyltetrahydrofolate | cytosol | 2.1.2.10 | PF1341 | -
R04326: phosphoribosylglycinamide formyltransferase | H2O + 5,10-Methenyltetrahydrofolate + N1-(5-Phospho-D-ribosyl)glycinamide (GAR) → Proton (H+) + 5,6,7,8-Tetrahydrofolate (THF) + N2-Formyl-N1-(5-phospho-D-ribosyl)glycinamide (FGAR) | cytosol | 2.1.2.2 | PF0430 | -
R02472_zws: Archaeal ketopantoate reductase (KPR) | NADH + Proton (H+) + 2-Dehydropantoate (DHPA) ⇌ NAD + (R)-Pantoate (Pant) | cytosol | 1.1.1.169 | PF1396 | 23941541
R06613: 5,10-methylenetetrahydrofolate,NADPH:dUMP C-methyltransferase | NADPH + Proton (H+) + 5,10-Methylenetetrahydrofolate (MLTHF) + dUMP ⇌ NADP + 5,6,7,8-Tetrahydrofolate (THF) + dTMP | cytosol | 2.1.1.148 | PF0540 | 12029065
R04125: S-aminomethyldihydrolipoylprotein:(6S)-tetrahydrofolate aminomethyltransferase (ammonia-forming) | 5,6,7,8-Tetrahydrofolate (THF) + S-Aminomethyldihydrolipoylprotein ⇌ Ammonia + 5,10-Methylenetetrahydrofolate (MLTHF) + Dihydrolipoylprotein | cytosol | 2.1.2.10 | PF1341 | -
R07160_H: 3-methyl-2-oxobutanoate:ferredoxin oxidoreductase (VOR) | Coenzyme A (CoA) + 2 Oxidized ferredoxin (2[4Fe-4S]) (Fdox) + 2-Oxoisovalerate (OxoIV) ⇌ CO2 + 2 Proton (H+) + 2 Reduced ferredoxin (2[4Fe-4S]) (Fdred) + Isobutyryl-CoA (ibcoa) | cytosol | 1.2.7.7 | PF0970 and PF0969 and PF0968 | 25157082
R08240: Inosine monophosphate dehydrogenase (IMPDH) | H2O + NAD + 6-Thioinosine-5'-monophosphate ⇌ NADH + Proton (H+) + 6-Thioxanthine 5'-monophosphate | cytosol | 1.1.1.205 | PF0285 | 8890736
R08566_H: 4-methyl-2-oxopentanoate:ferredoxin oxidoreductase (VOR) | Coenzyme A (CoA) + 2 Oxidized ferredoxin (2[4Fe-4S]) (Fdox) + 4-Methyl-2-oxopentanoate ⇌ CO2 + 2 Proton (H+) + 2 Reduced ferredoxin (2[4Fe-4S]) (Fdred) + Isovaleryl-CoA (IvCoA) | cytosol | 1.2.7.7 | PF0970 and PF0969 and PF0968 | 25157082
R08567_H: (S)-3-methyl-2-oxopentanoate:ferredoxin oxidoreductase (VOR) | Coenzyme A (CoA) + 2 Oxidized ferredoxin (2[4Fe-4S]) (Fdox) + (S)-3-Methyl-2-oxopentanoate (OxoIC) ⇌ CO2 + 2 Proton (H+) + 2 Reduced ferredoxin (2[4Fe-4S]) (Fdred) + (S)-2-Methylbutanoyl-CoA (mbcoa) | cytosol | 1.2.7.7 | PF0970 and PF0969 and PF0968 | 25157082
R09394_zws: GTP 3,8-cyclase [(8S)-3,8-cyclo-7,8-dihydroguanosine 5-triphosphate-forming] | NADH + S-Adenosyl-L-methionine (SAM) + GTP + Proton (H+) ⇌ NAD + L-Methionine (Met-L) + 5'-Deoxyadenosine + (8S)-3',8-Cyclo-7,8-dihydroguanosine 5'-triphosphate | cytosol | 4.1.99.22 | PF0090 | -
R01078_zws: dethiobiotin:sulfur sulfurtransferase | 2 S-Adenosyl-L-methionine (SAM) + Hydrogen sulfide + Dethiobiotin ⇌ 2 L-Methionine (Met-L) + Biotin + 2 5'-Deoxyadenosine | cytosol | 2.8.1.6 | PF0144 | -
R04405: 5-Methyltetrahydropteroyltri-L-glutamate:L-homocysteine S-methyltransferase | L-Homocysteine + 5-Methyltetrahydropteroyltri-L-glutamate ⇌ L-Methionine (Met-L) + Tetrahydropteroyltri-L-glutamate | cytosol | 2.1.1.14 | PF1269 | -
R04710: Protein-glycine,dihydroflavodoxin:S-adenosyl-L-methionine oxidoreductase (S-adenosyl-L-methionine cleaving) | S-Adenosyl-L-methionine (SAM) + Dihydroflavodoxin + Protein glycine ⇌ L-Methionine (Met-L) + 5'-Deoxyadenosine + Flavodoxin semiquinone + Protein glycin-2-yl radical | cytosol | 1.97.1.4 | PF1972 or PF1397 | -
R09365: 5-methyltetrahydropteroyltri-L-glutamate:L-selenohomocysteine Se-methyltransferase | 5-Methyltetrahydropteroyltri-L-glutamate + Selenohomocysteine ⇌ Tetrahydropteroyltri-L-glutamate + L-Selenomethionine | cytosol | 2.1.1.13, 2.1.1.14 | PF1269 | -
R11372: (8S)-3,8-cyclo-7,8-dihydroguanosine 5-triphosphate lyase (cyclic pyranopterin phosphate-forming) | H2O + (8S)-3',8-Cyclo-7,8-dihydroguanosine 5'-triphosphate ⇌ Diphosphate + Cyclic pyranopterin phosphate | cytosol | 4.6.1.17 | PF1854 | -
R09395: thiocarboxylated molybdopterin synthase:cyclic pyranopterin phosphate sulfurtransferase | 2 Thiocarboxy-[sulfur-carrier protein] + Cyclic pyranopterin phosphate ⇌ Molybdopterin + 2 Sulfur-carrier protein | cytosol | 2.8.1.12 | PF0100 | -
R09726: ATP:molybdopterin adenylyltransferase | ATP + Molybdopterin ⇌ Diphosphate + Adenylated molybdopterin | cytosol | 2.7.7.75 | PF0372 | -
R09735: adenylyl-molybdopterin:molybdate molybdate transferase (AMP-forming) | Molybdate + Adenylated molybdopterin ⇌ H2O + AMP + Molybdoenzyme molybdenum cofactor | cytosol | 2.10.1.1 | PF0542 or PF1783 | -
R11581: GTP:molybdenum cofactor guanylyltransferase | GTP + Molybdoenzyme molybdenum cofactor ⇌ Diphosphate + Guanylyl molybdenum cofactor | cytosol | 2.7.7.77 | PF0618 | -
R10463: ATP:L-threonyl,bicarbonate adenylyltransferase | ATP + Proton (H+) + L-Threonine (Thr-L) + Bicarbonate ⇌ H2O + Diphosphate + L-Threonylcarbamoyladenylate | cytosol | 2.7.7.87 | PF0306 | -
RXN_19380: L-aspartate semialdehyde sulfurtransferase (AsaST) | 2 Proton (H+) + 2 Reduced ferredoxin (2[4Fe-4S]) (Fdred) + Hydrogen sulfide + L-Aspartate 4-semialdehyde → H2O + 2 Oxidized ferredoxin (2[4Fe-4S]) (Fdox) + L-Homocysteine | cytosol | - | PF0321 and PF0205 | 25938369, 25315403
R01196: Pyruvate ferredoxin oxidoreductase (POR) | Coenzyme A (CoA) + Pyruvate (Pyr) + 2 Oxidized ferredoxin (2[4Fe-4S]) (Fdox) → CO2 + Acetyl-CoA (AcCoA) + 2 Proton (H+) + 2 Reduced ferredoxin (2[4Fe-4S]) (Fdred) | cytosol | 1.2.7.1, 1.2.7.11 | PF0971 and PF0967 and PF0966 and PF0965 | 8380721, 9585549
asp_ionization | L-Aspartic acid (Asp-L) ⇌ Proton (H+) + L-Aspartate | cytosol | - | - | -
glu_ionization | L-Glutamic acid (Glu-L) ⇌ Proton (H+) + L-Glutamate | cytosol | - | - | -
hco3: none-enzymatic reaction of CO2 to HCO3- | H2O + CO2 ⇌ Proton (H+) + Bicarbonate | cytosol | - | - | -
nh4: Ionization of NH4+ | Ammonium ⇌ Ammonia + Proton (H+) | cytosol | - | - | -
vor4: 4-methylthio-2-oxobutanoate:ferredoxin oxidoreductase (VOR) | Coenzyme A (CoA) + 2 Oxidized ferredoxin (2[4Fe-4S]) (Fdox) + 4-Methylthio-2-oxobutanoic acid ⇌ CO2 + 2 Proton (H+) + 2 Reduced ferredoxin (2[4Fe-4S]) (Fdred) + 3-(Methylthio)propanoyl-CoA | cytosol | 1.2.7.7 | PF0970 and PF0969 and PF0968 | 24163338
R00150: ATP:carbamate phosphotransferase | ATP + Bicarbonate + Ammonium ⇌ H2O + ADP + Carbamoyl phosphate (Cbp) | cytosol | 2.7.2.2 | PF0676 | -
R00425: GTP 7,8-8,9-dihydrolase (diphosphate-forming) | 3 H2O + GTP → Diphosphate + Formate (For) + 2,5-Diamino-6-(5-phospho-D-ribosylamino)pyrimidin-4(3H)-one | cytosol | 3.5.4.25 | PF0064 | -
R07281: D-ribulose 5-phosphate formate-lyase (L-3,4-dihydroxybutan-2-one 4-phosphate-forming) | D-Ribulose 5-phosphate (Ru5P) ⇌ Formate (For) + L-3,4-Dihydroxybutan-2-one 4-phosphate | cytosol | 4.1.99.12 | PF0064 | -
R11633: GTP:formate 2-oxidoreductase | GTP + Formate (For) → H2O + CO2 + dGTP | cytosol | 1.1.98.6 | PF1971 | -
R11634: ATP:formate 2-oxidoreductase | ATP + Formate (For) → H2O + CO2 + dATP | cytosol | 1.1.98.6 | PF1971 | -
R11635: UTP:formate 2-oxidoreductase | Formate (For) + UTP → H2O + CO2 + dUTP | cytosol | 1.1.98.6 | PF1971 | -
R11636: CTP:formate 2-oxidoreductase | Formate (For) + CTP → H2O + CO2 + dCTP | cytosol | 1.1.98.6 | PF1971 | -
R02325: dCTP aminohydrolase | H2O + dCTP → Ammonia + dUTP | cytosol | 3.5.4.13 | PF1996 | -
R04457: 5-amino-6-(D-ribitylamino)uracil butanedionetransferase | 5-Amino-6-(1-D-ribitylamino)uracil + L-3,4-Dihydroxybutan-2-one 4-phosphate → 2 H2O + Phosphate + 6,7-Dimethyl-8-(D-ribityl)lumazine | cytosol | 2.5.1.78 | PF0063 | -
R00066: 6,7-Dimethyl-8-(1-D-ribityl)lumazine:6,7-dimethyl-8-(1-D-ribityl)lumazine 2,3-butanediyltransferase | 2 6,7-Dimethyl-8-(D-ribityl)lumazine ⇌ Riboflavin + 5-Amino-6-(1-D-ribitylamino)uracil | cytosol | 2.5.1.9 | PF0062 | -
R00431: Archaeal GTP-dependent phosphoenolpyruvate carboxykinase (PCK) | Oxaloacetate (Oaa) + GTP ⇌ CO2 + GDP + Phosphoenolpyruvate (PEP) | cytosol | 4.1.1.32 | PF0289 | 15231795
R00491: Aspartate racemase (AspR) | L-Aspartic acid (Asp-L) ⇌ D-Aspartate | cytosol | 5.1.1.13 | PF1675 or PF0980 | 25963389
R00610: sarcosine:oxygen oxidoreductase (demethylating) | H2O + O2 + Sarcosine ⇌ Hydrogen peroxide + L-Glycine (Gly-L) + Formaldehyde (FA) | cytosol | 1.5.3.1 | PF1245 | -
R03425: glycine:lipoylprotein oxidoreductase (decarboxylating and acceptor-aminomethylating) | L-Glycine (Gly-L) + Lipoylprotein ⇌ CO2 + S-Aminomethyldihydrolipoylprotein | cytosol | 1.4.4.2 | PF1999 and PF2000 | -
R00669: N2-Acetyl-L-ornithine amidohydrolase | H2O + N2-Acetyl-L-ornithine ⇌ Acetate + L-Ornithine (Orn) | cytosol | 3.5.1.14, 3.5.1.16 | PF1185 | -
R09107: N-acetyl-L-citrulline amidohydrolase | H2O + N-Acetyl-L-citrulline ⇌ Acetate + L-Citrulline (Clt) | cytosol | 3.5.1.16 | PF1185 | -
TP_ace: Non-enzymatic acetate transporter | Acetate [cytosol] ⇌ Acetate [extracellular space] | several | - | - | -
R00700: Soluble hydrogenase II (SHII) | NAD + Hydrogen → NADH + Proton (H+) | cytosol | 1.12.1.2, 1.12.1.5 | PF1332 and PF1331 and PF1330 and PF1329 | 26543406, 22557999, 28295726
R00833: (R)-Methylmalonyl-CoA CoA-carbonylmutase | (R)-Methylmalonyl-CoA (RMmCoA) ⇌ Succinyl-CoA (SucCoA) | cytosol | 5.4.99.2 | PF1477 and PF1946 | -
R00847: ATP:glycerol 3-phosphotransferase | ATP + Glycerol → ADP + sn-Glycerol 3-phosphate | cytosol | 2.7.1.30 | PF2004 | -
R00848: sn-Glycerol-3-phosphate:(acceptor) 2-oxidoreductase | Flavin adenine dinucleotide oxidized (FAD) + sn-Glycerol 3-phosphate ⇌ Dihydroxyacetone phosphate (DHAP) + Flavin adenine dinucleotide reduced (FADH2) | cytosol | 1.1.5.3 | PF2005 | -
R00966: UMP:diphosphate phospho-alpha-D-ribosyltransferase | Diphosphate + UMP ⇌ Uracil + 5-Phospho-alpha-D-ribose 1-diphosphate (PRPP) | cytosol | 2.4.2.9 | PF1241 | -
TP_uracil: Non-enzymatic uracil transporter | Uracil [cytosol] ⇌ Uracil [extracellular space] | several | - | - | 21317259
R04378: 1-(5-Phosphoribosyl)-5-amino-4-imidazolecarboxamide:pyrophosphate phosphoribosyltransferase | Diphosphate + 5-Amino-1-(5-Phospho-D-ribosyl)imidazole-4-carboxamide ⇌ 5-Phospho-alpha-D-ribose 1-diphosphate (PRPP) + 5-Amino-4-imidazolecarboxyamide | cytosol | 2.4.2.7 | PF1735 | -
R00997: 1-aminocyclopropane-1-carboxylate aminohydrolase (isomerizing) | H2O + 1-Aminocyclopropane-1-carboxylate ⇌ Ammonia + 2-Oxobutanoate | cytosol | 3.5.99.7 | PF0010 | -
R01087: Maleate cis-trans-isomerase | Maleic acid ⇌ Fumarate | cytosol | 5.2.1.1 | PF1344 | -
R01618: APS:ATP adenylyltransferase | ATP + Adenosine 5'-phosphosulfate → Sulfate + P1,P4-Bis(5'-adenosyl)tetraphosphate | cytosol | 2.7.7.53 | PF0008 | -
R01771: ATP:L-homoserine O-phosphotransferase | ATP + L-Homoserine → ADP + O-Phospho-L-homoserine | cytosol | 2.7.1.39 | PF1054 | -
R01466: O-phospho-L-homoserine phosphate-lyase | H2O + O-Phospho-L-homoserine → Phosphate + L-Threonine (Thr-L) | cytosol | 4.2.3.1 | PF1639 or PF1180 | -
R02017: 2-Deoxyadenosine 5-diphosphate:oxidized-thioredoxin 2-oxidoreductase | ADP + Reduced thioredoxin → H2O + dADP + Oxidized thioredoxin | cytosol | 1.17.4.1 | PF0440 | -
R02018: 2-Deoxyuridine 5-diphosphate:oxidized-thioredoxin 2-oxidoreductase | UDP + Reduced thioredoxin → H2O + Oxidized thioredoxin + dUDP | cytosol | 1.17.4.1 | PF0440 | -
R02019: 2-Deoxyguanosine 5-diphosphate:oxidized-thioredoxin 2-oxidoreductase | GDP + Reduced thioredoxin → H2O + Oxidized thioredoxin + dGDP | cytosol | 1.17.4.1 | PF0440 | -
R02024: 2-Deoxycytidine diphosphate:oxidized-thioredoxin 2-oxidoreductase | CDP + Reduced thioredoxin → H2O + Oxidized thioredoxin + dCDP | cytosol | 1.17.4.1 | PF0440 | -
R02421_zws: ADP-glucose:1,4-alpha-D-glucan 4-alpha-D-glucosyltransferase | H2O + 4 ADP-glucose → 4 ADP + Amylose(n=4) | cytosol | 2.4.1.21, 2.4.1.242 | PF2044 | -
R02765: Methylmalonyl-CoA epimerase | (R)-Methylmalonyl-CoA (RMmCoA) ⇌ (S)-Methylmalonyl-CoA (SMmCoA) | cytosol | 5.1.99.1 | PF1948 | -
R03024: 4-nitrophenyl phosphate phosphohydrolase | H2O + 4-Nitrophenyl phosphate ⇌ Phosphate + 4-Nitrophenol | cytosol | 3.1.3.1, 3.1.3.2, 3.1.3.41 | PF0432 | -
R03066: 2-amino-4-hydroxy-6-hydroxymethyl-7,8-dihydropteridine:4-aminobenzoate 2-amino-4-hydroxydihydropteridine-6-methenyltransferase | 4-Aminobenzoate (4ABZ) + 6-Hydroxymethyl-7,8-dihydropterin (6-HMD) → H2O + 7,8-Dihydropteroate (DHP) | cytosol | 2.5.1.15 | PF1296 | -
R03067: 2-amino-4-hydroxy-6-hydroxymethyl-7,8-dihydropteridine-diphosphate:4-aminobenzoate 2-amino-4-hydroxydihydropteridine-6-methenyltransferase | 4-Aminobenzoate (4ABZ) + 6-Hydroxymethyl-7,8-dihydropterin diphosphate (6-HMDP) → Diphosphate + 7,8-Dihydropteroate (DHP) | cytosol | 2.5.1.15 | PF1296 | -
R03243: 5-Amino-2-oxopentanoate:2-oxoglutarate aminotransferase | 2-Oxoglutarate (Akg) + L-Histidinol phosphate ⇌ L-Glutamic acid (Glu-L) + 3-(Imidazol-4-yl)-2-oxopropyl phosphate | cytosol | 2.6.1.9 | PF0293 or PF1665 | -
R03905: Glu-tRNA(Gln):L-glutamine amido-ligase(ADP-forming) | ADP + Phosphate + L-Glutamic acid (Glu-L) + Glutaminyl-tRNA ⇌ H2O + ATP + L-Glutamine (Gln-L) + L-glutaminyl-tRNA(gln) | cytosol | 6.3.5.7 | PF1462 and PF1461 | -
R03319: alpha-D-Hexose 1-phosphate 1,6-phosphomutase | alpha-D-Hexose 1-phosphate ⇌ alpha-D-Hexose 6-phosphate | cytosol | 5.4.2.2 | PF0588 | -
R03648: L-Asparagine:tRNA(Asn) ligase (AMP-forming) | ATP + L-Asparagine (Asn-L) + tRNA(Asn) ⇌ Diphosphate + AMP + L-Asparaginyl-tRNA(Asn) | cytosol | 6.1.1.22 | PF0155 | -
R03664: L-Tryptophan -tRNA(Trp) ligase (AMP-forming) | ATP + L-Tryptophan (Trp-L) + tRNA(Trp) ⇌ Diphosphate + AMP + L-Tryptophanyl-tRNA(Trp) | cytosol | 6.1.1.2 | PF0241 | -
R04190: S-Adenosyl-L-methionine:protein-L-isoaspartate O-methyltransferase | S-Adenosyl-L-methionine (SAM) + Protein L-isoaspartate ⇌ S-Adenosyl-L-homocysteine + Protein L-isoaspartate methyl ester | cytosol | 2.1.1.77 | PF1922 | -
R10806: S-adenosyl-L-methionine:[protein]-L-glutamine (N5-glutamine)-methyltransferase | S-Adenosyl-L-methionine (SAM) + Protein glutamine ⇌ S-Adenosyl-L-homocysteine + Protein N5-methyl-L-glutamine | cytosol | 2.1.1.297, 2.1.1.298 | PF1673 | -
R04325: 10-Formyltetrahydrofolate:5-phosphoribosylglycinamide formyltransferase | 10-Formyltetrahydrofolate + N1-(5-Phospho-D-ribosyl)glycinamide (GAR) → 5,6,7,8-Tetrahydrofolate (THF) + N2-Formyl-N1-(5-phospho-D-ribosyl)glycinamide (FGAR) | cytosol | 2.1.2.2 | PF0430 | -
R05222: GTP:adenosylcobinamide-phosphate guanylyltransferase | GTP + Adenosyl cobinamide phosphate ⇌ Diphosphate + Adenosine-GDP-cobinamide | cytosol | 2.7.7.62 | PF0300 | -
R07181: Soluble hydrogenase I (SHI) | NADP + Hydrogen → NADPH + Proton (H+) | cytosol | 1.12.1.3, 1.12.1.5 | PF0891 and PF0892 and PF0893 and PF0894 | 26543406, 22557999, 28295726
R07274: Cystein kinase (CysK) | Hydrogen sulfide + O-Phospho-L-serine (Pser) → Phosphate + L-Cysteine (Cys-L) | cytosol | - | PF1858 | 27857065
R08946: ADP-glucose:D-glucose 1-alpha-D-glucosyltransferase, Trehalose synthase (TreT) | D-Glucose + ADP-glucose → ADP + alpha,alpha-Trehalose | cytosol | 2.4.1.245 | PF1742 | 15364950, 15737605
R09675: ATP:3-dephospho-CoA 5-triphospho-alpha-D-ribosyltransferase | ATP + Dephospho-CoA ⇌ Adenine + 2'-(5-Triphosphoribosyl)-3'-dephospho-CoA | cytosol | 2.4.2.52 | PF1721 | -
R10002: 6-carboxy-5,6,7,8-tetrahydropterin ammonia-lyase | 6-Carboxy-5,6,7,8-tetrahydropterin ⇌ Ammonia + 7-Carboxy-7-carbaguanine | cytosol | 4.3.99.3 | PF1277 | -
R09978: 7-carboxy-7-carbaguanine:ammonia ligase (ADP-forming) | ATP + Ammonia + 7-Carboxy-7-carbaguanine ⇌ H2O + ADP + Phosphate + 7-Cyano-7-carbaguanine | cytosol | 6.3.4.20 | PF0048 | -
R10339: (7,8-dihydropterin-6-yl)methyl diphosphate:4-(beta-D-ribofuranosyl)aniline 5-phosphate 6-hydroxymethyl-7,8-dihydropterintransferase | 6-Hydroxymethyl-7,8-dihydropterin diphosphate (6-HMDP) + 4-(B-D-ribofuranosyl)aminobenzene 5'-phosphate ⇌ Diphosphate + N-[(7,8-Dihydropterin-6-yl)methyl]-4-(beta-D-ribofuranosyl)aniline 5'-phosphate | cytosol | 2.5.1.105 | PF2022 | -
R10455: S-adenosyl-L-methionine:L-histidine-[translation elongation factor 2] 2-[(3S)-3-amino-3-carboxypropyl]transferase | S-Adenosyl-L-methionine (SAM) + L-Histidine-[translation elongation factor 2] ⇌ 5-Methylthioadenosine + 2-(3-Carboxy-3-aminopropyl)-L-histidine | cytosol | 2.5.1.108 | PF1063 | -
R11225: dimethylallyl-phosphate:FMNH2 prenyltransferase | Reduced FMN (FMNH2) + Dimethylallyl phosphate ⇌ Phosphate + Prenylated FMNH2 | cytosol | 2.5.1.129 | PF0865 | -
R11306: UDP-D-glucose:D-glucose 1-alpha-D-glucosyltransferase, Trehalose synthase (TreT) | UDPglucose + D-Glucose → UDP + alpha,alpha-Trehalose | cytosol | 2.4.1.245 | PF1742 | 15364950, 15737605
TP_C00954: Indole-3-acetate diffusion | Indole-3-acetate [cytosol] → Indole-3-acetate [extracellular space] | several | - | - | 24423883
TP_C01845: Non-enzymatic 2-Propanol diffusion | 2-Propanol [cytosol] ⇌ 2-Propanol [extracellular space] | several | - | - | -
TP_C02632: Isobutyrate/2-Methylpropanoate diffusion | 2-Methylpropanoate [cytosol] → 2-Methylpropanoate [extracellular space] | several | - | - | 24423883
TP_C03044: 2,3-Butanediol diffusion | 2,3-Butanediol [cytosol] → 2,3-Butanediol [extracellular space] | several | - | - | 16463078, 16391048
TP_C07086: Phenylacetic acid diffusion | Phenylacetic acid [cytosol] → Phenylacetic acid [extracellular space] | several | - | - | 24423883
TP_CO2: Non-enzymatic CO2 transporter | CO2 [cytosol] ⇌ CO2 [extracellular space] | several | - | - | -
TP_ETOH: Non-enzymatic ethanol transporter | Ethanol [cytosol] ⇌ Ethanol [extracellular space] | several | - | - | -
TP_H2: Non-enzymatic H2 transporter | Hydrogen [cytosol] ⇌ Hydrogen [extracellular space] | several | - | - | 21965560, 22557999
TP_H2O: Non-enzymatic H2O transporter | H2O [cytosol] ⇌ H2O [extracellular space] | several | - | - | -
TP_H2S: Non-enzymatic H2S transporter | Hydrogen sulfide [cytosol] ⇌ Hydrogen sulfide [extracellular space] | several | - | - | 21965560, 22557999
TP_NH3: Non-enzymatic NH3 transporter | Ammonia [cytosol] ⇌ Ammonia [extracellular space] | several | - | - | -
TP_NH4: Non-enzymatic NH4 transporter | Ammonium [cytosol] ⇌ Ammonium [extracellular space] | several | - | - | -
TP_acetoin: acetoin diffusion | Acetoin [cytosol] → Acetoin [extracellular space] | several | - | - | 26721637
TP_iaa: Non-enzymatic Isoamyl Alcohol diffusion | Isoamyl alcohol [cytosol] ⇌ Isoamyl alcohol [extracellular space] | several | - | - | -
TP_suc: succinate diffusion | Succinate [cytosol] → Succinate [extracellular space] | several | - | - | -
salt_convert: 1X salt solution, Adams 2001 | Salt solution → 180.99 H2O + 14.2002 Sulfate + 0.952286 Calcium + 4.42648 potassium + 27.4809 Magnesium + 516.667 Chloride + 479.101 Sodium + 4.67364 Ammonium | extracellular space | - | - | -
trace_mineral_convert: 1X trace minerals formulation, Adams 2001 | Trace minerals solution → 0.004388 H2O + 0.000367 Zinc + 0.000252 Sulfate + 0.000176 Copper + 0.00021 Cobalt ion + 0.000252 potassium + 0.039422 Chloride + 0.000255 Ammonium + 0.000255 Molybdate + 0.000809 Boric acid + 0.01233 Ferric ion, (Fe3+) + 0.00021 Nickel(2+) + 0.000253 Manganese (2+) | extracellular space | - | - | -
vitamin_convert: 1X vitamin solution, Lipscomb 2011 | Vitamin solution → 8.2e-05 Biotin + 0.000409 Nicotinamide + 0.000133 Riboflavin + 0.000296 Pyridoxine + 0.000188 Thiamine + 4.5e-05 Folate + 0.000365 4-Aminobenzoate (4ABZ) + 0.000228 Pantothenate + 3.7e-05 Vitamin B12 + 0.000242 (R)-Lipoate | extracellular space | - | - | -
yeast_extract_convert: 1g/L yeast extract formulation (Difco) | Yeast extract → 0.275524 Phosphate + 0.462179 L-Glutamic acid (Glu-L) + 0.17318 L-Glycine (Gly-L) + 0.538762 L-Alanine (Ala-L) + 0.150492 L-Lysine (lys-L) + 0.127721 L-Aspartic acid (Asp-L) + 0.103998 Sulfate + 0.086107 L-Arginine (Arg-L) + 0.020528 L-Glutamine (Gln-L) + 0.152247 L-Serine (Ser-L) + 0.046913 L-Methionine (Met-L) + 0.004766 Calcium + 0.024483 L-Tryptophan (Trp-L) + 0.127127 L-Phenylalanine (Phe-L) + 0.027596 L-Tyrosine (Tyr-L) + 0.016507 L-Cysteine (Cys-L) + 0.213459 L-Leucine (Leu-L) + 0.038671 L-Histidine (His-L) + 0.078172 L-Proline (Pro-L) + 0.090828 L-Asparagine (Asn-L) + 0.204872 L-Valine (Val-L) + 0.109134 L-Threonine (Thr-L) + 1.51516 potassium + 0.022958 Magnesium + 0.137223 L-Isoleucine (Ile-L) + 0.036668 Chloride + 0.054111 Sodium + 0.001037 Ferrous ion (2+) | extracellular space | - | - | -

Genes: PF0971, PF0967, PF0966, PF0965, PF0062, PF0008, PF0676, PF2044, PF1630, PF0064, PF0289, PF1675, PF0980, PF1245, PF1185, PF1332, PF1331, PF1330, PF1329, PF1477, PF1946, PF2004, PF2005, PF1241, PF0010, PF0144, PF1344, PF1492, PF1999, PF2000, PF1639, PF1180, PF1054, PF0440, PF1393, PF0477, PF1341, PF1996, PF1396, PF1948, PF0432, PF1296, PF0293, PF1665, PF1631, PF0588, PF0155, PF0241, PF1462, PF1461, PF1922, PF0430, PF1735, PF1269, PF0063, PF1972, PF1397, PF0300, PF0540, PF0970, PF0969, PF0968, PF0891, PF0892, PF0893, PF0894, PF1858, PF0285, PF1742, PF0090, PF0100, PF1721, PF0372, PF0542, PF1783, PF0048, PF1277, PF2022, PF1063, PF0306, PF1673, PF0865, PF1854, PF0618, PF1971, PF0321, PF0205